Odoribacter_splanchnicus_1651_6_DSM_20712 (TobyL98/RP2_gutFBA): Glutamate metabolism
Organism: Odoribacter splanchnicus
10 reactions and 11 genes.

- D-Glutamate <-> L-glutamate(1-) in the cytosol. glutamate racemase (EC 5.1.1.3), encoded by 709991.5.peg.2286.
- 2-Oxoglutarate + 4-Aminobutanoate <-> L-glutamate(1-) + Succinic semialdehyde in the cytosol. 4-aminobutyrate transaminase, no gene assigned.
- L-glutamate(1-) + Ammonium + ATP -> H+ + phosphate + ADP + L-glutamine in the cytosol. glutamine synthetase (EC 6.3.1.2), encoded by 709991.5.peg.1272 or 709991.5.peg.2983 or 709991.5.peg.3350.
- H2O + L-glutamine -> L-glutamate(1-) + Ammonium in the cytosol. glutaminase (EC 1.4.1.13, 1.4.7.1, 3.5.1.2), encoded by 709991.5.peg.1591 or 709991.5.peg.385.
- H+ + L-glutamate(1-) -> CO2 + 4-Aminobutanoate in the cytosol. Glutamate Decarboxylase (EC 4.1.1.15), encoded by 709991.5.peg.1386.
- NADP+ + H2O + L-glutamate(1-) <-> H+ + NADPH + 2-Oxoglutarate + Ammonium in the cytosol. glutamate dehydrogenase (NADP) (EC 1.4.1.13, 1.4.1.3, 1.4.1.4), encoded by 709991.5.peg.2404 or 709991.5.peg.3007.
- NADP+ + 2 L-glutamate(1-) <-> H+ + NADPH + 2-Oxoglutarate + L-glutamine in the cytosol. L-Glutamate:NADP+ oxidoreductase (transaminating), encoded by 709991.5.peg.1406.
- H+ + NADPH + 2-Oxoglutarate + L-glutamine -> NADP+ + 2 L-glutamate(1-) in the cytosol. glutamate synthase (NADPH) (EC 1.4.1.13), encoded by 709991.5.peg.1406.
- 2 H2O + NAD+ + 1-Pyrroline-5-carboxylate -> H+ + L-glutamate(1-) + NADH in the cytosol. 1-pyrroline-5-carboxylate dehydrogenase (EC 1.2.1.88, 1.5.1.12), encoded by 709991.5.peg.2082.
- H2O + NAD+ + L-Glutamate 5-semialdehyde -> 2 H+ + L-glutamate(1-) + NADH in the cytosol. 1-pyrroline-5-carboxylate dehydrogenase (EC 1.2.1.88, 1.5.1.12), encoded by 709991.5.peg.2082.

Genes: 709991.5.peg.1272, 709991.5.peg.2983, 709991.5.peg.3350, 709991.5.peg.1386, 709991.5.peg.2404, 709991.5.peg.3007, 709991.5.peg.1591, 709991.5.peg.385, 709991.5.peg.1406, 709991.5.peg.2286, 709991.5.peg.2082